Exchange and demand reactions in an organism or community that the file does not name
Subsystem of . (ModelSEED/MicrobiomeNotebooks), a genome-scale metabolic model of an organism or community that the file does not name. It holds 79 reactions.

Boundary reactions, extracellular, both ways: Vitamin B12; Uridine; Deoxycytidine; Adenosine; Hg2+; Tetrathionate; Ethanol; Deoxyuridine; Methanol; NH3; Acetaldehyde; L-Glutamate; Pb; Cytidine; H+; Succinate; XAN; Cu2+; Butyro-betaine; Galactose; chromate; Deoxyadenosine; Mn2+; Formate; fe3; K+; GLCN; Phosphonate; Enterobactin; H2; Zn2+; Fe2+; Glycerol; Thymidine; Phosphate; Deoxyinosine; Cl-; Sulfite; crotonobetaine; Cd2+; D-Malate; Fe-enterochlin; Na+; Spermidine; Xylose; L-Lysine; Inosine; Acetate; Co2+; Sulfate; H2O; O2; L-Arabinose; n-Butanol; Pyruvate; Melibiose; Fumarate; CO2; BET; L-Proline; L-Fucose; Oxalate; Nitrate; Putrescine; H2S; Cbl; Mg; D-Lactate; Taurine; Deoxyguanosine; H2S2O3; Calomide; ARSENOBETAINE; PPi; L-Rhamnose.

Boundary reactions, cytosol, leaves the system: S-Adenosyl-4-methylthio-2-oxobutanoate; 5'-Deoxyadenosine; Biomass; glycogen(n-1).